MetaCyc:1,4-dihydroxy-2-naphthoate biosynthesis II (plants) in an organism or community that the file does not name
Subsystem of Model Exported from COBRA Toolbox (emilpaulitz/PCM), a genome-scale metabolic model of an organism or community that the file does not name. It holds 6 reactions.

- 2-Succinylbenzoyl-CoA → H2O, water + 1,4-Dihydroxy-2-naphthoyl-CoA in the chloroplast. 4-(2-carboxyphenyl)-4-oxobutanoyl-CoA dehydratase (cyclizing) (EC 4.1.3.36), no gene assigned. Evidence and GPR from Uniprot or BRENDA
- H2O, water + 1,4-Dihydroxy-2-naphthoyl-CoA ⇌ CoA + 4 H+, proton + 1,4-Dihydroxy-2-naphthoate in the chloroplast. 1,4-dihydroxy-2-naphthoyl-CoA hydrolase (EC 3.1.2.28), encoded by unknown gene.
- 2 H+, proton + Chorismate ⇌ Isochorismate in the chloroplast. chorismate hydroxymutase (EC 5.4.4.2), no gene assigned.
- alpha-Ketoglutarate, 2-Oxoglutarate + 2 H+, proton + Isochorismate → CO2, carbon dioxide + 2-Succinyl-5-enolpyruvyl-6-hydroxy-3-cyclohexene-1-carboxylate in the chloroplast. 2-succinyl-5-enolpyruvyl-6-hydroxy-3-cyclohexene-1-carboxylate synthase (EC 2.2.1.9), no gene assigned. Imported from aragem model, gpr from Uniprot
- 2-Succinyl-5-enolpyruvyl-6-hydroxy-3-cyclohexene-1-carboxylate → Pyruvate + H+, proton + (1R,6R)-6-Hydroxy-2-succinylcyclohexa-2,4-diene-1-carboxylate in the chloroplast. 2-succinyl-6-hydroxy-2,4-cyclohexadiene-1-carboxylate synthase (EC 4.2.99.20), no gene assigned. Imported from aragem model, gpr from Uniprot
- (1R,6R)-6-Hydroxy-2-succinylcyclohexa-2,4-diene-1-carboxylate → H2O, water + 2-Succinylbenzoate in the chloroplast. (1R,6R)-6-hydroxy-2-succinylcyclohexa-2,4-diene-1-carboxylate hydrolyase (2-succinylbenzoate-forming) (EC 4.2.1.113), no gene assigned. Imported from aragem model, gpr from Uniprot